AGORA2 Escherichia coli DEC7A: Benzoate degradation
Organism: Escherichia coli DEC7A
3 reactions and 2 genes.

reaction | equation | compartment | EC | gene rule | PMID
3OXCOAT: 3-oxoadipyl-CoA thiolase | Coenzyme A + 3-Oxoadipyl-CoA → Acetyl-CoA + Succinyl-CoA | cytosol | 2.3.1.174 | - | -
BZDIOLDH: 1,2-dihydrodihydroxybenzoate dehydrogenase | cis-1,2-dihydroxycyclohexa-3,5-diene-1-carboxylate + Nicotinamide adenine dinucleotide → Catechol + Carbon dioxide + proton + Nicotinamide adenine dinucleotide - reduced | cytosol | 1.3.1.25 | WP_000347664.1 | -
BZLFCL: benzoylformate carboxy-lyase | Benzoylformate + proton ⇌ Benzaldehyde + Carbon dioxide | cytosol | - | ECDEC7A_RS13470 | -